One subsystem of The Consensus Genome-Scale Metabolic Model of Yeast (cltorrealba/DC_dFBA_Zenteno), a genome-scale metabolic model of Saccharomyces cerevisiae S288C: 268 reactions and 121 genes (part 1 of 2).

reaction | equation | compartment | EC | gene rule | PMID
ATPase, cytosolic | ATP [cytoplasm] + H2O [cytoplasm] → ADP [cytoplasm] + H+ [extracellular] + phosphate [cytoplasm] | several | 3.6.1.5, 3.6.3.6 | (PMP1 [YCR024C-A] and PMP2 [YEL017C-A] and PMA1 [YGL008C]) or (PMP1 [YCR024C-A] and PMP2 [YEL017C-A] and PMA2 [YPL036W]) or YND1 [YER005W] | 10409709
(R)-mevalonate transport | (R)-mevalonate [extracellular] ⇌ (R)-mevalonate [cytoplasm] | several | - | AQR1 [YNL065W] or JEN1 [YKL217W] | 15215118
(R,R)-butanediol transport | (R,R)-2,3-butanediol [cytoplasm] ⇌ (R,R)-2,3-butanediol [extracellular] | several | - | - | 10938079
2-methylbutyl transport | 2-methylbutyl acetate [cytoplasm] → 2-methylbutyl acetate [extracellular] | several | - | - | 10653746
4-aminobutyrate transport | gamma-aminobutyrate [extracellular] + H+ [extracellular] → gamma-aminobutyrate [cytoplasm] + H+ [cytoplasm] | several | - | UGA4 [YDL210W] or PUT4 [YOR348C] | -
5-aminolevulinate transport | 5-aminolevulinate [extracellular] + H+ [extracellular] → 5-aminolevulinate [cytoplasm] + H+ [cytoplasm] | several | - | UGA4 [YDL210W] | -
5-formyltetrahydrofolic acid transport | 5-formyltetrahydrofolic acid [extracellular] ⇌ 5-formyltetrahydrofolic acid [cytoplasm] | several | - | - | 8573145
8-Amino-7-oxononanoate transport | 8-amino-7-oxononanoate [extracellular] + H+ [extracellular] ⇌ 8-amino-7-oxononanoate [cytoplasm] + H+ [cytoplasm] | several | - | BIO5 [YNR056C] | 10333520
acetate transport | acetate [cytoplasm] ⇌ acetate [extracellular] | several | - | ADY2 [YCR010C] | 14968426
acetic ester transport | ethyl acetate [cytoplasm] → ethyl acetate [extracellular] | several | - | - | 10653746
adenine transport | adenine [extracellular] + H+ [extracellular] → adenine [cytoplasm] + H+ [cytoplasm] | several | - | FCY2 [YER056C] or FCY21 [YER060W] or FCY22 [YER060W-A] | -
adenosine transport | adenosine [extracellular] + H+ [extracellular] → adenosine [cytoplasm] + H+ [cytoplasm] | several | - | FUN26 [YAL022C] | 10827169
allantoate uniport | allantoate [extracellular] → allantoate [cytoplasm] | several | - | DAL5 [YJR152W] | -
allantoin uniport | allantoin [extracellular] → allantoin [cytoplasm] | several | - | DAL4 [YIR028W] | -
ammonia transport | ammonium [extracellular] ⇌ ammonium [cytoplasm] | several | - | ATO3 [YDR384C] or MEP1 [YGR121C] or MEP2 [YNL142W] or MEP3 [YPR138C] | 12966084
biotin uptake | biotin [extracellular] + H+ [extracellular] → biotin [cytoplasm] + H+ [cytoplasm] | several | - | VHT1 [YGR065C] | -
cytidine transport | cytidine [extracellular] + H+ [extracellular] → cytidine [cytoplasm] + H+ [cytoplasm] | several | - | FUN26 [YAL022C] | 10827170
cytosine transport | cytosine [extracellular] + H+ [extracellular] → cytosine [cytoplasm] + H+ [cytoplasm] | several | - | FCY2 [YER056C] or FCY21 [YER060W] or FCY22 [YER060W-A] or TPN1 [YGL186C] | -
D-fructose transport | D-fructose [extracellular] → D-fructose [cytoplasm] | several | - | HXT15 [YDL245C] or HXT7 [YDR342C] or HXT6 [YDR343C] or HXT3 [YDR345C] or HXT13 [YEL069C] or HXT10 [YFL011W] or HXT4 [YHR092C] or HXT1 [YHR094C] or HXT5 [YHR096C] or HXT8 [YJL214W] or HXT9 [YJL219W] or HXT16 [YJR158W] or HXT2 [YMR011W] or HXT17 [YNR072W] or HXT11 [YOL156W] | -
D-galactose transport | D-galactose [extracellular] + H+ [extracellular] → D-galactose [cytoplasm] + H+ [cytoplasm] | several | - | HXT10 [YFL011W] or HXT9 [YJL219W] or GAL2 [YLR081W] or HXT14 [YNL318C] or HXT11 [YOL156W] | -
D-lactate transport | (R)-lactate [extracellular] + H+ [extracellular] ⇌ (R)-lactate [cytoplasm] + H+ [cytoplasm] | several | - | JEN1 [YKL217W] | -
D-mannose transport | D-mannose [extracellular] + H+ [extracellular] → D-mannose [cytoplasm] + H+ [cytoplasm] | several | - | HXT15 [YDL245C] or HXT7 [YDR342C] or HXT1 [YHR094C] or HXT6 [YDR343C] or HXT3 [YDR345C] or HXT13 [YEL069C] or HXT10 [YFL011W] or HXT5 [YHR096C] or HXT8 [YJL214W] or HXT9 [YJL219W] or HXT16 [YJR158W] or HXT17 [YNR072W] or HXT11 [YOL156W] | -
episterol transport | episterol [extracellular] ⇌ episterol [cytoplasm] | several | - | PDR11 [YIL013C] or AUS1 [YOR011W] | 12077145
ergosterol transport | ergosterol [extracellular] ⇌ ergosterol [cytoplasm] | several | - | PDR11 [YIL013C] or AUS1 [YOR011W] | 12077145
ethanolamine transport | ethanolamine [extracellular] ⇌ ethanolamine [cytoplasm] | several | - | HNM1 [YGL077C] | 15201274
fecosterol transport | fecosterol [extracellular] ⇌ fecosterol [cytoplasm] | several | - | PDR11 [YIL013C] or AUS1 [YOR011W] | 12077145
folic acid transport | folate [extracellular] ⇌ folate [cytoplasm] | several | - | - | 15215118
glucose transport | D-glucose [extracellular] → D-glucose [cytoplasm] | several | - | HXT15 [YDL245C] or MPH2 [YDL247W] or HXT7 [YDR342C] or HXT6 [YDR343C] or HXT3 [YDR345C] or STL1 [YDR536W] or HXT13 [YEL069C] or HXT10 [YFL011W] or HXT4 [YHR092C] or HXT1 [YHR094C] or HXT5 [YHR096C] or HXT8 [YJL214W] or HXT9 [YJL219W] or HXT16 [YJR158W] or MPH3 [YJR160C] or GAL2 [YLR081W] or HXT2 [YMR011W] or HXT17 [YNR072W] or HXT11 [YOL156W] or CIN10 [YDR387C] | 10618490
glutathione transport | glutathione [extracellular] → glutathione [cytoplasm] | several | - | OPT1 [YJL212C] | 10788431
glycero-3-phospho-1-inositol transport | 1-(sn-glycero-3-phospho)-1D-myo-inositol [extracellular] ⇌ 1-(sn-glycero-3-phospho)-1D-myo-inositol [cytoplasm] | several | - | GIT1 [YCR098C] | 15145930
glycero-3-phosphocholine transport | sn-glycero-3-phosphocholine [extracellular] ⇌ sn-glycero-3-phosphocholine [cytoplasm] | several | - | GIT1 [YCR098C] | 15145930
glycine transport | H+ [extracellular] + L-glycine [extracellular] ⇌ H+ [cytoplasm] + L-glycine [cytoplasm] | several | - | AGP1 [YCL025C] or GAP1 [YKR039W] or TAT2 [YOL020W] or PUT4 [YOR348C] or DIP5 [YPL265W] | 9573211
guanine transport | guanine [extracellular] + H+ [extracellular] ⇌ guanine [cytoplasm] + H+ [cytoplasm] | several | - | FCY2 [YER056C] or FCY21 [YER060W] or FCY22 [YER060W-A] | -
inositol transport | H+ [extracellular] + myo-inositol [extracellular] → H+ [cytoplasm] + myo-inositol [cytoplasm] | several | - | ITR1 [YDR497C] or ITR2 [YOL103W] | -
iron (II) transport | iron(2+) [extracellular] → iron(2+) [cytoplasm] | several | - | FET4 [YMR319C] or FET3 [YMR058W] | 9115232
isoamyl acetate transport | isoamyl acetate [cytoplasm] → isoamyl acetate [extracellular] | several | - | - | 10653746
isobutyl acetate transport | isobutyl acetate [cytoplasm] → isobutyl acetate [extracellular] | several | - | - | 10653746
L-alanine transport | H+ [extracellular] + L-alanine [extracellular] ⇌ H+ [cytoplasm] + L-alanine [cytoplasm] | several | - | AGP1 [YCL025C] or GAP1 [YKR039W] or PUT4 [YOR348C] or DIP5 [YPL265W] | 7495881, 9489675
L-arganine transport | H+ [extracellular] + L-arginine [extracellular] ⇌ H+ [cytoplasm] + L-arginine [cytoplasm] | several | - | CAN1 [YEL063C] or GAP1 [YKR039W] or ALP1 [YNL270C] | -
L-asparagine transport | H+ [extracellular] + L-asparagine [extracellular] ⇌ H+ [cytoplasm] + L-asparagine [cytoplasm] | several | - | AGP1 [YCL025C] or GNP1 [YDR508C] or GAP1 [YKR039W] or DIP5 [YPL265W] | 8660458
L-aspartate transport | H+ [extracellular] + L-aspartate [extracellular] ⇌ H+ [cytoplasm] + L-aspartate [cytoplasm] | several | - | AGP3 [YFL055W] or GAP1 [YKR039W] or DIP5 [YPL265W] | -
L-carnitine transport | (R)-carnitine [extracellular] ⇌ (R)-carnitine [cytoplasm] | several | - | AGP2 [YBR132C] | -
L-cystine transport | H+ [extracellular] + L-cysteine [extracellular] ⇌ H+ [cytoplasm] + L-cysteine [cytoplasm] | several | - | BAP2 [YBR068C] or TAT1 [YBR069C] or AGP1 [YCL025C] or BAP3 [YDR046C] or GNP1 [YDR508C] or GAP1 [YKR039W] or TAT2 [YOL020W] | 9573211
L-glutamate transport | H+ [extracellular] + L-glutamate [extracellular] ⇌ H+ [cytoplasm] + L-glutamate [cytoplasm] | several | - | AGP1 [YCL025C] or AGP3 [YFL055W] or GAP1 [YKR039W] or DIP5 [YPL265W] | -
L-glutamine transport | H+ [extracellular] + L-glutamine [extracellular] ⇌ H+ [cytoplasm] + L-glutamine [cytoplasm] | several | - | AGP1 [YCL025C] or GNP1 [YDR508C] or GAP1 [YKR039W] or DIP5 [YPL265W] | -
L-histidine transport | H+ [extracellular] + L-histidine [extracellular] ⇌ H+ [cytoplasm] + L-histidine [cytoplasm] | several | - | TAT1 [YBR069C] or HIP1 [YGR191W] or GAP1 [YKR039W] | -
L-isoleucine transport | H+ [extracellular] + L-isoleucine [extracellular] ⇌ H+ [cytoplasm] + L-isoleucine [cytoplasm] | several | - | BAP2 [YBR068C] or TAT1 [YBR069C] or AGP1 [YCL025C] or BAP3 [YDR046C] or GAP1 [YKR039W] | -
L-lactate transport | (S)-lactate [extracellular] + H+ [extracellular] → (S)-lactate [cytoplasm] + H+ [cytoplasm] | several | - | JEN1 [YKL217W] | 10198029
L-leucine transport | H+ [extracellular] + L-leucine [extracellular] ⇌ H+ [cytoplasm] + L-leucine [cytoplasm] | several | - | BAP2 [YBR068C] or TAT1 [YBR069C] or AGP1 [YCL025C] or BAP3 [YDR046C] or GNP1 [YDR508C] or GAP1 [YKR039W] | -
L-lysine transport | H+ [extracellular] + L-lysine [extracellular] ⇌ H+ [cytoplasm] + L-lysine [cytoplasm] | several | - | GAP1 [YKR039W] or LYP1 [YNL268W] | -
L-methionine transport | H+ [extracellular] + L-methionine [extracellular] ⇌ H+ [cytoplasm] + L-methionine [cytoplasm] | several | - | BAP2 [YBR068C] or AGP1 [YCL025C] or BAP3 [YDR046C] or GNP1 [YDR508C] or MUP1 [YGR055W] or MUP3 [YHL036W] or GAP1 [YKR039W] | -
L-phenylalanine transport | H+ [extracellular] + L-phenylalanine [extracellular] ⇌ H+ [cytoplasm] + L-phenylalanine [cytoplasm] | several | - | BAP2 [YBR068C] or AGP1 [YCL025C] or BAP3 [YDR046C] or GAP1 [YKR039W] or TAT2 [YOL020W] | -
L-proline transport | H+ [extracellular] + L-proline [extracellular] ⇌ H+ [cytoplasm] + L-proline [cytoplasm] | several | - | GAP1 [YKR039W] or PUT4 [YOR348C] | -
L-serine transport | H+ [extracellular] + L-serine [extracellular] ⇌ H+ [cytoplasm] + L-serine [cytoplasm] | several | - | AGP1 [YCL025C] or GNP1 [YDR508C] or AGP3 [YFL055W] or GAP1 [YKR039W] or DIP5 [YPL265W] or TMS1 [YDR105C] | -
L-threonine transport | H+ [extracellular] + L-threonine [extracellular] ⇌ H+ [cytoplasm] + L-threonine [cytoplasm] | several | - | AGP1 [YCL025C] or GNP1 [YDR508C] or GAP1 [YKR039W] | 9489675
L-tryptophan transport | H+ [extracellular] + L-tryptophan [extracellular] ⇌ H+ [cytoplasm] + L-tryptophan [cytoplasm] | several | - | BAP2 [YBR068C] or TAT1 [YBR069C] or BAP3 [YDR046C] or GAP1 [YKR039W] or TAT2 [YOL020W] | 9573211
L-tyrosine transport | H+ [extracellular] + L-tyrosine [extracellular] ⇌ H+ [cytoplasm] + L-tyrosine [cytoplasm] | several | - | BAP2 [YBR068C] or TAT1 [YBR069C] or AGP1 [YCL025C] or BAP3 [YDR046C] or GAP1 [YKR039W] or TAT2 [YOL020W] | -
L-valine transport | H+ [extracellular] + L-valine [extracellular] ⇌ H+ [cytoplasm] + L-valine [cytoplasm] | several | - | BAP2 [YBR068C] or TAT1 [YBR069C] or AGP1 [YCL025C] or BAP3 [YDR046C] or GAP1 [YKR039W] | -
lanosterol transport | lanosterol [extracellular] ⇌ lanosterol [cytoplasm] | several | - | PDR11 [YIL013C] or AUS1 [YOR011W] | 12077145
maltose transport | H+ [extracellular] + maltose [extracellular] → H+ [cytoplasm] + maltose [cytoplasm] | several | - | MAL31 [YBR298C] or MPH2 [YDL247W] or MAL11 [YGR289C] or MPH3 [YJR160C] | 7483839
N,N'-diformyldityrosine transport | N,N'-diformyldityrosine [cytoplasm] → N,N'-diformyldityrosine [extracellular] | several | - | DTR1 [YBR180W] | 12455697
nicotinate transport | nicotinate [extracellular] ⇌ nicotinate [cytoplasm] | several | - | TNA1 [YGR260W] | 10869563
orntithine transport | H+ [extracellular] + ornithine [extracellular] ⇌ H+ [cytoplasm] + ornithine [cytoplasm] | several | - | GAP1 [YKR039W] | -
pantothenate transport | (R)-pantothenate [extracellular] + H+ [extracellular] ⇌ (R)-pantothenate [cytoplasm] + H+ [cytoplasm] | several | - | FEN2 [YCR028C] | -
phenethyl acetate transport | phenethyl acetate [cytoplasm] → phenethyl acetate [extracellular] | several | - | - | 10653746
phosphate transport | H+ [extracellular] + phosphate [extracellular] ⇌ H+ [cytoplasm] + phosphate [cytoplasm] | several | - | PHO89 [YBR296C] or PHO87 [YCR037C] or PHO90 [YJL198W] or PHO84 [YML123C] or PHO91 [YNR013C] | -
potassium transport | H+ [extracellular] + potassium [extracellular] ⇌ H+ [cytoplasm] + potassium [cytoplasm] | several | - | NHX1 [YDR456W] or TRK1 [YJL129C] | 3043197
pyridoxine symport | H+ [extracellular] + pyridoxine [extracellular] ⇌ H+ [cytoplasm] + pyridoxine [cytoplasm] | several | - | TPN1 [YGL186C] | 12649274
pyruvate transport | H+ [extracellular] + pyruvate [extracellular] ⇌ H+ [cytoplasm] + pyruvate [cytoplasm] | several | - | JEN1 [YKL217W] | -
S-adenosyl-L-methionine transport | H+ [extracellular] + S-adenosyl-L-methionine [extracellular] → H+ [cytoplasm] + S-adenosyl-L-methionine [cytoplasm] | several | - | SAM3 [YPL274W] | -
S-methylmethionine permease | H+ [extracellular] + S-methyl-L-methionine [extracellular] → H+ [cytoplasm] + S-methyl-L-methionine [cytoplasm] | several | - | MMP1 [YLL061W] | -
sodium proton antiporter | H+ [extracellular] + sodium [cytoplasm] ⇌ H+ [cytoplasm] + sodium [extracellular] | several | - | NHX1 [YDR456W] or NHA1 [YLR138W] | -
spermine transport | H+ [cytoplasm] + spermine [extracellular] ⇌ H+ [extracellular] + spermine [cytoplasm] | several | - | TPO2 [YGR138C] or TPO1 [YLL028W] or TPO4 [YOR273C] or TPO3 [YPR156C] | 9920864
sulfate uniport | sulphate [extracellular] → sulphate [cytoplasm] | several | - | SUL1 [YBR294W] or SUL2 [YLR092W] | -
sulfite transport | sulphite [cytoplasm] → sulphite [extracellular] | several | - | SSU1 [YPL092W] | 10870099
taurine transport | taurine [cytoplasm] ⇌ taurine [extracellular] | several | - | - | 8293962
thiamine transport | H+ [extracellular] + thiamine [extracellular] → H+ [cytoplasm] + thiamine [cytoplasm] | several | - | THI7 [YLR237W] or NRT1 [YOR071C] or THI72 [YOR192C] | -
uracil transport | H+ [extracellular] + uracil [extracellular] → H+ [cytoplasm] + uracil [cytoplasm] | several | - | FUR4 [YBR021W] | -
urea transport | 2 H+ [extracellular] + urea [extracellular] ⇌ 2 H+ [cytoplasm] + urea [cytoplasm] | several | - | DUR3 [YHL016C] | -
uridine transport | H+ [extracellular] + uridine [extracellular] → H+ [cytoplasm] + uridine [cytoplasm] | several | - | FUI1 [YBL042C] | 10827169
water diffusion | H2O [extracellular] ⇌ H2O [cytoplasm] | several | - | AQY2 [YLL052C] or AQY1 [YPR192W] | 9765289
2-isopropylmalate transport | 2-isopropylmalate [cytoplasm] ⇌ 2-isopropylmalate [extracellular] | several | - | - | -
2-methyl-1-butanol transport | 2-methylbutanol [cytoplasm] ⇌ 2-methylbutanol [extracellular] | several | - | - | -
2-methylbutanal transport | 2-methylbutanal [cytoplasm] ⇌ 2-methylbutanal [extracellular] | several | - | - | -
2-methylpropanal transport | isobutyraldehyde [cytoplasm] ⇌ isobutyraldehyde [extracellular] | several | - | - | -
2-phenylethanol transport | 2-phenylethanol [extracellular] ⇌ 2-phenylethanol [cytoplasm] | several | - | - | -
3-methyl-oxopentanoate trasport | (S)-3-methyl-2-oxopentanoate [extracellular] ⇌ (S)-3-methyl-2-oxopentanoate [cytoplasm] | several | - | - | -
3-methylbutanal transport | 3-methylbutanal [cytoplasm] ⇌ 3-methylbutanal [extracellular] | several | - | - | -
4-aminobenzoate transport | 4-aminobenzoate [cytoplasm] ⇌ 4-aminobenzoate [extracellular] | several | - | - | -
7,8-diaminononanoate transport | 7,8-diaminononanoate [extracellular] ⇌ 7,8-diaminononanoate [cytoplasm] | several | - | - | -
acetaldehyde transport | acetaldehyde [extracellular] ⇌ acetaldehyde [cytoplasm] | several | - | - | -
citrate transport | citrate [extracellular] ⇌ citrate [cytoplasm] | several | - | - | -
CO2 transport | carbon dioxide [cytoplasm] ⇌ carbon dioxide [extracellular] | several | - | - | -
D-arabinose transport | D-arabinose [extracellular] ⇌ D-arabinose [cytoplasm] | several | - | HXT7 [YDR342C] or HXT4 [YHR092C] | -
D-glucosamine 6-phosphate uniport | alpha-D-glucosamine 6-phosphate [extracellular] ⇌ alpha-D-glucosamine 6-phosphate [cytoplasm] | several | - | - | -
D-sorbitol transport | D-glucitol [extracellular] ⇌ D-glucitol [cytoplasm] | several | - | HXT15 [YDL245C] or HXT13 [YEL069C] or HXT16 [YJR158W] or HXT17 [YNR072W] | -
D-xylose transport | D-xylose [extracellular] ⇌ D-xylose [cytoplasm] | several | - | HXT4 [YHR092C] | -
deoxyadenosine transport | 2'-deoxyadenosine [extracellular] → 2'-deoxyadenosine [cytoplasm] | several | - | - | -
deoxycytidine transport | deoxycytidine [extracellular] → deoxycytidine [cytoplasm] | several | - | - | -
deoxyguanosine transport | 2'-deoxyguanosine [extracellular] → 2'-deoxyguanosine [cytoplasm] | several | - | - | -
deoxyinosine transport | 2'-deoxyinosine [extracellular] → 2'-deoxyinosine [cytoplasm] | several | - | - | -
deoxyuridine transport | 2'-deoxyuridine [extracellular] → 2'-deoxyuridine [cytoplasm] | several | - | FUI1 [YBL042C] | -
dTTP uniport | dTTP [extracellular] ⇌ dTTP [cytoplasm] | several | - | - | -
ethanol transport | ethanol [cytoplasm] ⇌ ethanol [extracellular] | several | - | - | -
myristate (n-C14:0) transport | myristate [extracellular] ⇌ myristate [cytoplasm] | several | - | - | -
formate transport | formate [extracellular] ⇌ formate [cytoplasm] | several | - | AQR1 [YNL065W] | -
formate transport | fumarate [extracellular] ⇌ fumarate [cytoplasm] | several | - | - | -
glycoaldehyde transport | glycolaldehyde [extracellular] ⇌ glycolaldehyde [cytoplasm] | several | - | - | -
glyoxylate transport | glyoxylate [cytoplasm] ⇌ glyoxylate [extracellular] | several | - | AQR1 [YNL065W] | -
guanosine transport | guanosine [extracellular] → guanosine [cytoplasm] | several | - | - | -
H+ diffusion | H+ [extracellular] → H+ [cytoplasm] | several | - | - | -
hexadecanoate (n-C16:0) transport | palmitate [extracellular] ⇌ palmitate [cytoplasm] | several | - | FAT1 [YBR041W] | -
hexadecenoate (n-C16:1) transport | palmitoleate [extracellular] ⇌ palmitoleate [cytoplasm] | several | - | FAT1 [YBR041W] | -
hypoxanthine transport | hypoxanthine [extracellular] ⇌ hypoxanthine [cytoplasm] | several | - | - | -
indole-3-acetaldehyde transport | indol-3-ylacetaldehyde [cytoplasm] ⇌ indol-3-ylacetaldehyde [extracellular] | several | - | - | -
inosine transport | inosine [extracellular] → inosine [cytoplasm] | several | - | - | -
isoamyl alcohol transport | isoamylol [cytoplasm] ⇌ isoamylol [extracellular] | several | - | - | -
isobutyl alcohol transport | isobutanol [cytoplasm] ⇌ isobutanol [extracellular] | several | - | - | -
L-arabinitol transport | L-arabinitol [extracellular] ⇌ L-arabinitol [cytoplasm] | several | - | - | -
L-arabinoase transport | L-arabinose [extracellular] ⇌ L-arabinose [cytoplasm] | several | - | HXT7 [YDR342C] or HXT4 [YHR092C] | -
L-homoserine transport | L-homoserine [extracellular] ⇌ L-homoserine [cytoplasm] | several | - | - | -
L-malate transport | (S)-malate [extracellular] ⇌ (S)-malate [cytoplasm] | several | - | - | -
alpha-ketoglutarate/malate transporter | (S)-malate [extracellular] + 2-oxoglutarate [cytoplasm] ⇌ (S)-malate [cytoplasm] + 2-oxoglutarate [extracellular] | several | - | - | -
2-oxoglutarate transport | 2-oxoglutarate [extracellular] ⇌ 2-oxoglutarate [cytoplasm] | several | - | - | -
L-sorbitol transport | L-glucitol [extracellular] ⇌ L-glucitol [cytoplasm] | several | - | HXT15 [YDL245C] or HXT13 [YEL069C] or HXT16 [YJR158W] or HXT17 [YNR072W] | -
L-sorbose transport | L-sorbose [extracellular] ⇌ L-sorbose [cytoplasm] | several | - | HXT15 [YDL245C] or HXT7 [YDR342C] or HXT6 [YDR343C] or HXT3 [YDR345C] or HXT13 [YEL069C] or HXT10 [YFL011W] or HXT4 [YHR092C] or HXT5 [YHR096C] or HXT8 [YJL214W] or HXT9 [YJL219W] or HXT16 [YJR158W] or HXT17 [YNR072W] or HXT11 [YOL156W] | -
NMN transport | NMN [extracellular] → NMN [cytoplasm] | several | - | - | -
O2 transport | oxygen [extracellular] ⇌ oxygen [cytoplasm] | several | - | - | -
octadecanoate (n-C18:0) transport | stearate [extracellular] ⇌ stearate [cytoplasm] | several | - | FAT1 [YBR041W] | -
oxaloacetate transport | oxaloacetate [cytoplasm] ⇌ oxaloacetate [extracellular] | several | - | - | -
oxidized glutathione uniport | glutathione disulfide [extracellular] → glutathione disulfide [cytoplasm] | several | - | OPT1 [YJL212C] | -
PAP uniport | adenosine 3',5'-bismonophosphate [extracellular] ⇌ adenosine 3',5'-bismonophosphate [cytoplasm] | several | - | - | -
phenylacetaldehyde transport | phenylacetaldehyde [cytoplasm] ⇌ phenylacetaldehyde [extracellular] | several | - | - | -
riboflavin transport | riboflavin [extracellular] → riboflavin [cytoplasm] | several | - | MCH5 [YOR306C] | -
ribose transporter | D-ribose [extracellular] → D-ribose [cytoplasm] | several | - | HXT7 [YDR342C] or HXT4 [YHR092C] | -

Subsystem: Transport [c, e]